Path2Models BMID000000141214: Glycerolipid metabolism
Organism: Amoebophilus asiaticus (strain 5a2)
1 reaction and 1 gene.
The model assigns no subsystems; reactions are grouped by the KEGG pathway of their KEGG reaction, so a group may be only a fragment of its pathway. Arrows are two-way because the pipeline did not curate directions.

1. acyl-CoA:sn-glycerol-3-phosphate 1-O-acyltransferase (MNXR6027_i), EC 2.3.1.15
   CoA + 1-acyl-sn-glycerol 3-phosphate <=> acyl-CoA + sn-glycerol 3-phosphate(2-)  (intracellular)
   Genes: Aasi_0283